Monobactam biosynthesis - Bradyrhizobium sp. BWC-3-1
KEGG pathway brah00261
Organism: Bradyrhizobium sp. BWC-3-1
Genes are placed on KEGG's reference pathway by orthology. The organism may not use every step.
Only part of this genome's gene assignments is listed here.
Class: Metabolism > Biosynthesis of other secondary metabolites

Monobactams are beta-lactam antibiotics containing a monocyclic beta-lactam nucleus, which is structurally different from penicillin and cephalosporin core structures with another fused ring. This diagram shows biosynthesis of nocardicin A, a naturally occurring monobactam, via the pentapeptide formed by condensation of L-4-hydroxyphenylglycine (L-pHPG), L-arginine and L-serine. Other naturally occurring monobactams are also shown but the biosynthetic pathway is not yet fully characterized. Sulfazecin and other 3-aminomonobactamic acid derivatives are derived from serine or threonine, and tabtoxinine-beta-lactam is a phytotoxin. Aztreonam, a synthetic monobactam originally isolated as SQ 26,180 from Chromobacterium violaceum, is the first clinically used monobactam.

## Reactions
  Sulfate => Adenylyl sulfate. ATP + Sulfate <=> Diphosphate + Adenylyl sulfate (R00529, EC 2.7.7.4). Catalysed by bifunctional enzyme CysN/CysC: cysC (RX329_38695); sulfate adenylyltransferase subunit 2: cysD (RX329_38690).
  (2S,4S)-4-Hydroxy-2,3,4,5-tetrahydrodipicolinate => 2,3,4,5-Tetrahydrodipicolinate. 2,3,4,5-Tetrahydrodipicolinate + NAD+ + H2O <=> (2S,4S)-4-Hydroxy-2,3,4,5-tetrahydrodipicolinate + NADH + H+ (R04198, EC 1.17.1.8). Catalysed by 4-hydroxy-tetrahydrodipicolinate reductase: dapB (RX329_00755).
  (2S,4S)-4-Hydroxy-2,3,4,5-tetrahydrodipicolinate => 2,3,4,5-Tetrahydrodipicolinate. 2,3,4,5-Tetrahydrodipicolinate + NADP+ + H2O <=> (2S,4S)-4-Hydroxy-2,3,4,5-tetrahydrodipicolinate + NADPH + H+ (R04199, EC 1.17.1.8). Catalysed by 4-hydroxy-tetrahydrodipicolinate reductase: dapB.
